One subsystem of SRR9206120.asm1 (Gibbons-Lab/2021_microbiome_course_data), a genome-scale metabolic model of an organism or community that the file does not name: 5 reactions and 4 genes.
The model file names no subsystems; reactions are grouped by the subsystem or pathway that their identifiers have in BiGG, VMH, KEGG or MetaCyc, so a group may be only a fragment of its pathway.

reaction | equation | compartment | EC | gene rule | PMID
Dihydrodipicolinate reductase (NADH) reversible | 2,3-Dihydrodipicolinate + H+ + Nicotinamide adenine dinucleotide - reduced -> Nicotinamide adenine dinucleotide + 2,3,4,5-Tetrahydrodipicolinate | cytosol | 1.3.1.26 | k141_117_54 | -
L-2,3,4,5-tetrahydrodipicolinate N2-acetyltransferase | Acetyl-CoA + H2O + 2,3,4,5-Tetrahydrodipicolinate <-> Coenzyme A + N-Acetyl-L-2-amino-6-oxopimelate | cytosol | 2.3.1.-, 2.3.1.89 | k141_96_19 | -
E N-acetyl-L,L-diaminopimelate aminotransferase | L-Glutamate + N-Acetyl-L-2-amino-6-oxopimelate <-> 2-Oxoglutarate + N6-Acetyl-LL-2,6-diaminoheptanedioate | cytosol | 2.6.1.- | k141_7_38 | -
AACT | Acetyl-CoA + 2-Oxoglutarate + H2O + 2 H+ <-> Coenzyme A + 2 Hydroxybutane 1 2 4 tricarboxylate C7H7O7 | cytosol | - | k141_23_2 | -
HICITD | Homoisocitrate C7H7O7 + Nicotinamide adenine dinucleotide <-> 2 Oxoadipate + CO2 + 3 H+ + Nicotinamide adenine dinucleotide - reduced | cytosol | - | k141_23_2 | -

Genes: k141_23_2, k141_7_38, k141_117_54, k141_96_19

Subsystem: Lysine biosynthesis